One subsystem of AGORA2 Bifidobacterium asteroides PRL2011, a genome-scale metabolic model of Bifidobacterium asteroides PRL2011, version 2.01: 6 reactions and 5 genes.

1. anthranilate synthase, EC 4.1.3.27
   chorismate + L-glutamine → anthranilate + L-glutamate + H+ + Pyruvate  (cytosol)
   Genes: BAST_RS08115 and BAST_RS08120

2. anthranilate phosphoribosyltransferase, EC 2.4.2.18
   anthranilate + 5-Phospho-alpha-D-ribose 1-diphosphate → Diphosphate + N-(5-Phospho-D-ribosyl)anthranilate  (cytosol)
   Genes: BAST_RS03265

3. anthranilate synthase 2, EC 4.1.3.27
   chorismate + Ammonium → anthranilate + H2O + H+ + Pyruvate  (cytosol)
   Genes: BAST_RS08115 and BAST_RS08120

4. tryptophan synthase (indoleglycerol phosphate), EC 4.2.1.20
   C-(3-Indolyl)-glycerol 3-phosphate + L-serine → Glyceraldehyde 3-phosphate + H2O + L-tryptophan  (cytosol)
   Genes: BAST_RS03770 and BAST_RS03775

5. (1S,2R)-1-C-(indol-3-yl)glycerol 3-phosphate, EC 4.2.1.20
   C-(3-Indolyl)-glycerol 3-phosphate ⇌ Glyceraldehyde 3-phosphate + Indole  (cytosol)
   Genes: BAST_RS03770 and BAST_RS03775

6. tryptophan synthase (indole), EC 4.2.1.122, 4.2.1.20
   Indole + L-serine → H2O + L-tryptophan  (cytosol)
   Genes: BAST_RS03770 and BAST_RS03775

Genes: BAST_RS03265, BAST_RS08115, BAST_RS08120, BAST_RS03770, BAST_RS03775

Subsystem: Tryptophan metabolism